Transport, Golgi Apparatus in an organism or community that the file does not name
Subsystem of skm_prot (Jeanne-Got/conquests), a genome-scale metabolic model of an organism or community that the file does not name. It holds 18 reactions and 5 genes.
The model file names no subsystems; reactions are grouped by the subsystem or pathway that their identifiers have in BiGG, VMH, KEGG or MetaCyc, so a group may be only a fragment of its pathway.

1. CMP-Sia Golgi transport via CMP antiport
   CMP(2-) [Golgi apparatus] + CMP-N-acetyl-beta-neuraminate(2-) [cytoplasm] <-> CMP(2-) [cytoplasm] + CMP-N-acetyl-beta-neuraminate(2-) [Golgi apparatus]
   Genes: HGNC:11021

2. F1alpha transport (from golgi to lysosome)
   F1alpha [Golgi apparatus] <-> F1alpha [lysosome]

3. blood group intracellular transport
   alpha-Neu5Ac-(2->3)-beta-D-Gal (1->4)-[alpha-L-Fuc-(1->3)]-beta-D-GlcNAc-(1->3)-beta-D-Gal-(1->4)-beta-D-Glc-(1<->1')-Cer [Golgi apparatus] <-> alpha-Neu5Ac-(2->3)-beta-D-Gal (1->4)-[alpha-L-Fuc-(1->3)]-beta-D-GlcNAc-(1->3)-beta-D-Gal-(1->4)-beta-D-Glc-(1<->1')-Cer [cytoplasm]

4. galgluside hs intracellular transport
   beta-D-galactosyl-(1->4)-beta-D-glucosyl-(1<->1)-N-acylsphingosine [cytoplasm] <-> beta-D-galactosyl-(1->4)-beta-D-glucosyl-(1<->1)-N-acylsphingosine [Golgi apparatus]

5. GDP intracellular transport
   GDP(3-) [cytoplasm] <-> GDP(3-) [Golgi apparatus]

6. gt1a hs intracellular transport
   alpha-Neu5Ac-(2->8)-alpha-Neu5Ac-(2->3)-beta-Gal-(1->3)-beta-GalNAc-(1->4)-[alpha-Neu5Ac-(2->3)]-beta-Gal-(1->4)-beta-Glc-(1<->1')-Cer [cytoplasm] <-> alpha-Neu5Ac-(2->8)-alpha-Neu5Ac-(2->3)-beta-Gal-(1->3)-beta-GalNAc-(1->4)-[alpha-Neu5Ac-(2->3)]-beta-Gal-(1->4)-beta-Glc-(1<->1')-Cer [Golgi apparatus]

7. H2O transport, Golgi apparatus
   H2O [cytoplasm] <-> H2O [Golgi apparatus]

8. proton diffusion (Golgi)
   H+ [Golgi apparatus] <-> H+ [cytoplasm]

9. mannose efflux from Golgi apparatus
   D-mannose [Golgi apparatus] -> D-mannose [cytoplasm]

10. 3-Phosphoadenylyl sufate Golgi transport
   3'-phosphonato-5'-adenylyl sulfate(4-) [cytoplasm] <-> 3'-phosphonato-5'-adenylyl sulfate(4-) [Golgi apparatus]
   Genes: HGNC:16872

11. adenosine 3,5-bisphosphate Golgi transport
   adenosine 3',5'-bismonophosphate(4-) [Golgi apparatus] -> adenosine 3',5'-bismonophosphate(4-) [cytoplasm]

12. phosphate transport, Golgi apparatus
   phosphate [Golgi apparatus] -> phosphate [cytoplasm]

13. Ser/Thr transport (from golgi to lysosome)
   protein-linked serine or threonine residue (O-glycosylation site) [Golgi apparatus] <-> protein-linked serine or threonine residue (O-glycosylation site) [lysosome]

14. UDP-Gal Golgi transport via CMP antiport
   UDP-D-galactose(2-) [cytoplasm] + UMP(2-) [Golgi apparatus] <-> UDP-D-galactose(2-) [Golgi apparatus] + UMP(2-) [cytoplasm]
   Genes: HGNC:11022

15. UDP-GalNAc Golgi transport via CMP antiport
   UDP-N-acetyl-D-galactosamine(2-) [cytoplasm] + UMP(2-) [Golgi apparatus] <-> UDP-N-acetyl-D-galactosamine(2-) [Golgi apparatus] + UMP(2-) [cytoplasm]
   Genes: HGNC:11022

16. UDP-GlcNAc Golgi transport via CMP antiport
   UDP-N-acetyl-alpha-D-glucosamine(2-) [cytoplasm] + UMP(2-) [Golgi apparatus] <-> UDP-N-acetyl-alpha-D-glucosamine(2-) [Golgi apparatus] + UMP(2-) [cytoplasm]
   Genes: HGNC:20799

17. GDPFuc Golgi transport via CMP antiport
   GDP-L-fucose(2-) [cytoplasm] + GMP(2-) [Golgi apparatus] <-> GDP-L-fucose(2-) [Golgi apparatus] + GMP(2-) [cytoplasm]
   Genes: HGNC:20197

18. GMP transport (Golgi)
   GMP(2-) [cytoplasm] <-> GMP(2-) [Golgi apparatus]